A KEGG organism pathway
Organism: Enterobacter hormaechei subsp. hoffmannii ECNIH3 (Prokaryotes > Bacteria > Enterobacteria > Enterobacter)
Genes are placed on KEGG's reference pathway by orthology. The organism may not use every step.

[Reactions]
* L-Methionine => S-Adenosyl-L-methionine. Orthophosphate + Diphosphate + S-Adenosyl-L-methionine <=> ATP + L-Methionine + H2O (R00177, EC 2.5.1.6). Catalysed by S-adenosylmethionine synthetase: ECNIH3_18025.
* cis-beta-D-Glucosyl-2-hydroxycinnamate => cis-2-Hydroxycinnamate. cis-beta-D-Glucosyl-2-hydroxycinnamate + H2O <=> cis-2-Hydroxycinnamate + D-Glucose (R04998, EC 3.2.1.21). Catalysed by beta-glucosidase: ECNIH3_14530.
* 3-Dehydroshikimate => 3,5-Dehydroshikimate. 3-Dehydroshikimate + NADP+ <=> 3,5-Dehydroshikimate + NADPH + H+ (R12885, EC 1.1.1.25). Catalysed by shikimate dehydrogenase: ECNIH3_19925.

The pathway described above: Biosynthesis of various plant secondary metabolites - Enterobacter hormaechei subsp. hoffmannii ECNIH3
KEGG pathway ecla00999
Class: Metabolism > Biosynthesis of other secondary metabolites
